Cardiolipin Biosynthesis CL(i-15:0/i-18:0/24:0/24:0) (SMP0465568)

Organism: Homo sapiens
Category: Metabolite Pathway / Metabolic

Description
Cardiolipin (CL) is an important component of the inner mitochondrial membrane where it constitutes about 20% of the total lipid composition. It is essential for the optimal function of numerous enzymes that are involved in mitochondrial energy metabolism (Wikipedia). Cardiolipin biosynthesis occurs mainly in the mitochondria, but there also exists an alternative synthesis route for CDP-diacylglycerol that takes place in the endoplasmic reticulum. This second route may supplement this pathway. All membrane-localized enzymes are coloured dark green in the image. First, dihydroxyacetone phosphate (or glycerone phosphate) from glycolysis is used by the cytosolic enzyme glycerol-3-phosphate dehydrogenase [NAD(+)] to synthesize sn-glycerol 3-phosphate. Second, the mitochondrial outer membrane enzyme glycerol-3-phosphate acyltransferase esterifies an acyl-group to the sn-1 position of sn-glycerol 3-phosphate to form 1-acyl-sn-glycerol 3-phosphate (lysophosphatidic acid or LPA). Third, the enzyme 1-acyl-sn-glycerol-3-phosphate acyltransferase converts LPA into phosphatidic acid (PA or 1,2-diacyl-sn-glycerol 3-phosphate) by esterifying an acyl-group to the sn-2 position of the glycerol backbone. PA is then transferred to the inner mitochondrial membrane to continue cardiolipin synthesis. Fourth, magnesium-dependent phosphatidate cytidylyltransferase catalyzes the conversion of PA into CDP-diacylglycerol. Fifth, CDP-diacylglycerol--glycerol-3-phosphate 3-phosphatidyltransferase synthesizes phosphatidylglycerophosphate (PGP). Sixth, phosphatidylglycerophosphatase and protein-tyrosine phosphatase dephosphorylates PGP to form phosphatidylglycerol (PG). Last, cardiolipin synthase catalyzes the synthesis of cardiolipin by transferring a phosphatidyl group from a second CDP-diacylglycerol to PG. It requires a divalent metal cation cofactor.

References
PMID 16678169, PMID 21173190, PMID 22409430, PMID 16460752, PMID 24549054, PMID 7772607, PMID 14702039, PMID 17974005